Keratan sulfate biosynthesis in Mus musculus
Subsystem of iMM1415 (opencobra/m_model_collection), a genome-scale metabolic model of Mus musculus. It holds 59 reactions and 21 genes.
The model file names no subsystems; reactions are grouped by the subsystem or pathway that their identifiers have in BiGG, VMH, KEGG or MetaCyc, so a group may be only a fragment of its pathway.

1. Beta-N-acetylglucosaminylglycopeptide beta-1,4-galactosyltransferase, Golgi (G14T18g)
   Core4 g + 2 UDPgalactose => Keratan sulfate II biosynthesis, precursor 1 + 2 UDP C9H11N2O12P2 + 2 H+  (Golgi)
   Genes: B4galt3 or B4galt2 or B4galt2 or B4galt1 or B4galt5

2. Beta-galactoside alpha-2,3-sialyltransferase (S23T4g)
   Keratan sulfate II biosynthesis, precursor 1 + CMP-N-acetylneuraminate => CMP C9H12N3O8P + Keratan sulfate II boisynthesis, precursor 2 + H+  (Golgi)
   Genes: St3gal4 or St3gal1 or St3gal2 or St3gal1

3. N-acetyllactosaminide beta-1,3-N-acetylglucosaminyltransferase, Golgi apparatus (AG13T16g)
   UDP-N-acetyl-D-glucosamine + Keratan sulfate II boisynthesis, precursor 2 => UDP C9H11N2O12P2 + Keratan sulfate II biosynthesis, precursor 3 + H+  (Golgi)
   Genes: B3gnt4 or B3gnt2 or B4gat1 or 284208 or B3gnt8 or B3gnt7 or B3gnt8 or B3gnt2 or B3gnt3

4. Beta-N-acetylglucosaminylglycopeptide beta-1,4-galactosyltransferase, Golgi (G14T19g)
   Keratan sulfate II biosynthesis, precursor 3 + UDPgalactose => UDP C9H11N2O12P2 + Keratan sulfate II biosynthesis, precursor 4 + H+  (Golgi)
   Genes: B4galt5 or B4galt2 or B4galt3 or B4galt2 or B4galt1

5. N-acetyllactosaminide beta-1,3-N-acetylglucosaminyltransferase, Golgi apparatus (AG13T17g)
   Keratan sulfate II biosynthesis, precursor 4 + UDP-N-acetyl-D-glucosamine => UDP C9H11N2O12P2 + Keratan sulfate II biosynthesis, precursor 5 + H+  (Golgi)
   Genes: B3gnt2 or B4gat1 or B3gnt2 or B3gnt8 or B3gnt7 or B3gnt8 or 284208 or B3gnt4 or B3gnt3

6. Galactose/N-acetylglucosamine 6-O-sulfotransferase, Golgi apparatus (S6T16g)
   Keratan sulfate II biosynthesis, precursor 5 + 3'-Phosphoadenylyl sulfate => Adenosine 3',5'-bisphosphate + Keratan sulfate II biosynthesis, precursor 6 + H+  (Golgi)
   Genes: 23563 or Chst2 or 23563 or Chst4 or Chst5

7. Beta-N-acetylglucosaminylglycopeptide beta-1,4-galactosyltransferase, Golgi (G14T20g)
   Keratan sulfate II biosynthesis, precursor 6 + UDPgalactose => Keratan sulfate II biosynthesis, precursor 7 + UDP C9H11N2O12P2 + H+  (Golgi)
   Genes: B4galt3 or B4galt1 or B4galt2 or B4galt2 or B4galt5

8. N-acetyllactosaminide beta-1,3-N-acetylglucosaminyltransferase, Golgi apparatus (AG13T18g)
   Keratan sulfate II biosynthesis, precursor 7 + UDP-N-acetyl-D-glucosamine => Keratan sulfate II biosynthesis, precursor 8 + UDP C9H11N2O12P2 + H+  (Golgi)
   Genes: B3gnt2 or B4gat1 or B3gnt2 or B3gnt8 or B3gnt7 or B3gnt8 or 284208 or B3gnt4 or B3gnt3

9. Galactose/N-acetylglucosamine 6-O-sulfotransferase, Golgi apparatus (S6T17g)
   Keratan sulfate II biosynthesis, precursor 8 + 3'-Phosphoadenylyl sulfate => Keratan sulfate II biosynthesis, precursor 9 + Adenosine 3',5'-bisphosphate + H+  (Golgi)
   Genes: 23563 or Chst2 or 23563 or Chst4 or Chst5

10. Beta-N-acetylglucosaminylglycopeptide beta-1,4-galactosyltransferase, Golgi (G14T21g)
   Keratan sulfate II biosynthesis, precursor 9 + UDPgalactose => Keratan sulfate II biosynthesis, precursor 10 + UDP C9H11N2O12P2 + H+  (Golgi)
   Genes: B4galt3 or B4galt1 or B4galt2 or B4galt2 or B4galt5

11. Galactose/N-acetylglucosamine 6-O-sulfotransferase, Golgi apparatus (S6T18g)
   Keratan sulfate II biosynthesis, precursor 10 + 3'-Phosphoadenylyl sulfate => Adenosine 3',5'-bisphosphate + Keratan sulfate II (core 4-linked) + H+  (Golgi)
   Genes: Chst1 or Chst3

12. Beta-galactoside alpha-2,3-sialyltransferase (core 2) (S23T2g)
   CMP-N-acetylneuraminate + Core2 g => CMP C9H12N3O8P + Keratan sulfate II biosynthesis, precursor 1 + H+  (Golgi)
   Genes: St3gal4 or St3gal1 or St3gal2 or St3gal1

13. Beta-N-acetylglucosaminylglycopeptide beta-1,4-galactosyltransferase, Golgi (G14T2g)
   Keratan sulfate II biosynthesis, precursor 1 + UDPgalactose => UDP C9H11N2O12P2 + Keratan sulfate II biosynthesis, precursor 2 + H+  (Golgi)
   Genes: B4galt3 or B4galt1 or B4galt2 or B4galt2 or B4galt5

14. N-acetyllactosaminide beta-1,3-N-acetylglucosaminyltransferase, Golgi apparatus (AG13T1g)
   Keratan sulfate II biosynthesis, precursor 2 + UDP-N-acetyl-D-glucosamine => Keratan sulfate II biosynthesis, precursor 3 + UDP C9H11N2O12P2 + H+  (Golgi)
   Genes: B4gat1 or B3gnt2 or B3gnt7 or B3gnt8 or B3gnt8 or 284208 or B3gnt3 or B3gnt2 or B3gnt4

15. Beta-N-acetylglucosaminylglycopeptide beta-1,4-galactosyltransferase, Golgi (G14T3g)
   Keratan sulfate II biosynthesis, precursor 3 + UDPgalactose => Keratan sulfate II biosynthesis, precursor 4 + UDP C9H11N2O12P2 + H+  (Golgi)
   Genes: B4galt3 or B4galt1 or B4galt2 or B4galt2 or B4galt5

16. N-acetyllactosaminide beta-1,3-N-acetylglucosaminyltransferase, Golgi apparatus (AG13T2g)
   UDP-N-acetyl-D-glucosamine + Keratan sulfate II biosynthesis, precursor 4 => UDP C9H11N2O12P2 + Keratan sulfate II biosynthesis, precursor 5 + H+  (Golgi)
   Genes: B3gnt4 or B3gnt8 or B4gat1 or 284208 or B3gnt8 or B3gnt7 or B3gnt3 or B3gnt2 or B3gnt2

17. Galactose/N-acetylglucosamine 6-O-sulfotransferase, Golgi apparatus (S6T1g)
   3'-Phosphoadenylyl sulfate + Keratan sulfate II biosynthesis, precursor 5 => Keratan sulfate II biosynthesis, precursor 6 + Adenosine 3',5'-bisphosphate + H+  (Golgi)
   Genes: 23563 or Chst2 or 23563 or Chst4 or Chst5

18. Beta-N-acetylglucosaminylglycopeptide beta-1,4-galactosyltransferase, Golgi (G14T4g)
   Keratan sulfate II biosynthesis, precursor 6 + UDPgalactose => Keratan sulfate II biosynthesis, precursor 7 + UDP C9H11N2O12P2 + H+  (Golgi)
   Genes: B4galt3 or B4galt1 or B4galt2 or B4galt2 or B4galt5

19. N-acetyllactosaminide beta-1,3-N-acetylglucosaminyltransferase, Golgi apparatus (AG13T3g)
   Keratan sulfate II biosynthesis, precursor 7 + UDP-N-acetyl-D-glucosamine => Keratan sulfate II biosynthesis, precursor 8 + UDP C9H11N2O12P2 + H+  (Golgi)
   Genes: B3gnt3 or B4gat1 or B3gnt8 or B3gnt2 or B3gnt4 or B3gnt8 or B3gnt2 or B3gnt7 or 284208

20. Galactose/N-acetylglucosamine 6-O-sulfotransferase, Golgi apparatus (S6T2g)
   Keratan sulfate II biosynthesis, precursor 8 + 3'-Phosphoadenylyl sulfate => Adenosine 3',5'-bisphosphate + Keratan sulfate II biosynthesis, precursor 9 + H+  (Golgi)
   Genes: 23563 or Chst2 or 23563 or Chst4 or Chst5

21. Beta-N-acetylglucosaminylglycopeptide beta-1,4-galactosyltransferase, Golgi (G14T5g)
   Keratan sulfate II biosynthesis, precursor 9 + UDPgalactose => Keratan sulfate II biosynthesis, precursor 10 + UDP C9H11N2O12P2 + H+  (Golgi)
   Genes: B4galt5 or B4galt1 or B4galt2 or B4galt2 or B4galt3

22. Galactose/N-acetylglucosamine 6-O-sulfotransferase, Golgi apparatus (S6T3g)
   Keratan sulfate II biosynthesis, precursor 10 + 3'-Phosphoadenylyl sulfate => Adenosine 3',5'-bisphosphate + Keratan sulfate II (core 2-linked) + H+  (Golgi)
   Genes: Chst1 or Chst3

23. Beta-galactoside alpha-2,3-sialyltransferase (complex N-glycan) (S23T3g)
   CMP-N-acetylneuraminate + {[galactosyl-(1,4)-N-Acetyl-glucosaminyl-(1,2)-mannosyl-(1,3)-],[N-acetyl-glucosaminyl-(1,2)-mannosyl-(1,6)-]mannosyl-(1,4)-N-acetyl-glucosaminyl-(1,4)-[fucosyl-(1,6)]-N-acetyl-glucosaminyl}asparagine => CMP C9H12N3O8P + Keratan sulfate I biosynthesis, precursor 1 + H+  (Golgi)
   Genes: 6487 or 6487 or 6487 or 6487 or 6487 or 6487 or 6487 or 6487 or 6487 or 6487 or 6487

24. N-acetyllactosaminide beta-1,3-N-acetylglucosaminyltransferase, Golgi apparatus (AG13T4g)
   Keratan sulfate I biosynthesis, precursor 1 + UDP-N-acetyl-D-glucosamine => Keratan sulfate I biosynthesis, precursor 2 + UDP C9H11N2O12P2 + H+  (Golgi)
   Genes: B4gat1 or B3gnt2 or B3gnt7 or B3gnt3 or B3gnt8 or 284208 or B3gnt8 or B3gnt2 or B3gnt4

25. Beta-N-acetylglucosaminylglycopeptide beta-1,4-galactosyltransferase, Golgi (G14T6g)
   Keratan sulfate I biosynthesis, precursor 2 + UDPgalactose => Keratan sulfate I biosynthesis, precursor 3 + UDP C9H11N2O12P2 + H+  (Golgi)
   Genes: B4galt3 or B4galt1 or B4galt2 or B4galt2 or B4galt5

26. N-acetyllactosaminide beta-1,3-N-acetylglucosaminyltransferase, Golgi apparatus (AG13T5g)
   Keratan sulfate I biosynthesis, precursor 3 + UDP-N-acetyl-D-glucosamine => Keratan sulfate I biosynthesis, precursor 4 + UDP C9H11N2O12P2 + H+  (Golgi)
   Genes: B3gnt4 or B3gnt8 or B4gat1 or 284208 or B3gnt8 or B3gnt7 or B3gnt3 or B3gnt2 or B3gnt2

27. Galactose/N-acetylglucosamine 6-O-sulfotransferase, Golgi apparatus (S6T4g)
   Keratan sulfate I biosynthesis, precursor 4 + 3'-Phosphoadenylyl sulfate => Keratan sulfate I biosynthesis, precursor 5 + Adenosine 3',5'-bisphosphate + H+  (Golgi)
   Genes: 23563 or Chst2 or 23563 or Chst4 or Chst5

28. Beta-N-acetylglucosaminylglycopeptide beta-1,4-galactosyltransferase, Golgi (G14T7g)
   Keratan sulfate I biosynthesis, precursor 5 + UDPgalactose => Keratan sulfate I biosynthesis, precursor 6 + UDP C9H11N2O12P2 + H+  (Golgi)
   Genes: B4galt2 or B4galt3 or B4galt1 or B4galt5 or B4galt2

29. N-acetyllactosaminide beta-1,3-N-acetylglucosaminyltransferase, Golgi apparatus (AG13T6g)
   UDP-N-acetyl-D-glucosamine + Keratan sulfate I biosynthesis, precursor 6 => UDP C9H11N2O12P2 + Keratan sulfate I biosynthesis, precursor 7 + H+  (Golgi)
   Genes: B3gnt4 or B3gnt8 or B4gat1 or 284208 or B3gnt8 or B3gnt7 or B3gnt3 or B3gnt2 or B3gnt2

30. Galactose/N-acetylglucosamine 6-O-sulfotransferase, Golgi apparatus (S6T5g)
   3'-Phosphoadenylyl sulfate + Keratan sulfate I biosynthesis, precursor 7 => Adenosine 3',5'-bisphosphate + Keratan sulfate I biosynthesis, precursor 8 + H+  (Golgi)
   Genes: 23563 or Chst2 or 23563 or Chst4 or Chst5

31. Beta-N-acetylglucosaminylglycopeptide beta-1,4-galactosyltransferase, Golgi (G14T8g)
   Keratan sulfate I biosynthesis, precursor 8 + UDPgalactose => UDP C9H11N2O12P2 + Keratan sulfate I biosynthesis, precursor 9 + H+  (Golgi)
   Genes: B4galt3 or B4galt1 or B4galt2 or B4galt2 or B4galt5

32. N-acetyllactosaminide beta-1,3-N-acetylglucosaminyltransferase, Golgi apparatus (AG13T7g)
   Keratan sulfate I biosynthesis, precursor 9 + UDP-N-acetyl-D-glucosamine => Keratan sulfate I biosynthesis, precursor 10 + UDP C9H11N2O12P2 + H+  (Golgi)
   Genes: B3gnt4 or B3gnt8 or B4gat1 or 284208 or B3gnt8 or B3gnt7 or B3gnt3 or B3gnt2 or B3gnt2

33. Galactose/N-acetylglucosamine 6-O-sulfotransferase, Golgi apparatus (S6T6g)
   Keratan sulfate I biosynthesis, precursor 10 + 3'-Phosphoadenylyl sulfate => Keratan sulfate I biosynthesis, precursor 11 + Adenosine 3',5'-bisphosphate + H+  (Golgi)
   Genes: 23563 or Chst2 or 23563 or Chst4 or Chst5

34. Beta-N-acetylglucosaminylglycopeptide beta-1,4-galactosyltransferase, Golgi (G14T9g)
   Keratan sulfate I biosynthesis, precursor 11 + UDPgalactose => H+ + UDP C9H11N2O12P2 + Keratan sulfate I biosynthesis, precursor 12  (Golgi)
   Genes: B4galt3 or B4galt1 or B4galt2 or B4galt2 or B4galt5

35. N-acetyllactosaminide beta-1,3-N-acetylglucosaminyltransferase, Golgi apparatus (AG13T8g)
   UDP-N-acetyl-D-glucosamine + Keratan sulfate I biosynthesis, precursor 12 => UDP C9H11N2O12P2 + Keratan sulfate I biosynthesis, precursor 13 + H+  (Golgi)
   Genes: B3gnt4 or B3gnt8 or B4gat1 or 284208 or B3gnt8 or B3gnt7 or B3gnt3 or B3gnt2 or B3gnt2

36. Galactose/N-acetylglucosamine 6-O-sulfotransferase, Golgi apparatus (S6T7g)
   3'-Phosphoadenylyl sulfate + Keratan sulfate I biosynthesis, precursor 13 => Adenosine 3',5'-bisphosphate + Keratan sulfate I biosynthesis, precursor 14 + H+  (Golgi)
   Genes: 23563 or Chst2 or 23563 or Chst4 or Chst5

37. Beta-N-acetylglucosaminylglycopeptide beta-1,4-galactosyltransferase, Golgi (G14T10g)
   Keratan sulfate I biosynthesis, precursor 14 + UDPgalactose => UDP C9H11N2O12P2 + Keratan sulfate I biosynthesis, precursor 15 + H+  (Golgi)
   Genes: B4galt5 or B4galt1 or B4galt3 or B4galt2 or B4galt2

38. N-acetyllactosaminide beta-1,3-N-acetylglucosaminyltransferase, Golgi apparatus (AG13T9g)
   Keratan sulfate I biosynthesis, precursor 15 + UDP-N-acetyl-D-glucosamine => Keratan sulfate I biosynthesis, precursor 16 + UDP C9H11N2O12P2 + H+  (Golgi)
   Genes: 284208 or B3gnt4 or B3gnt3 or B3gnt8 or B3gnt2 or B3gnt8 or B3gnt2 or B4gat1 or B3gnt7

39. Galactose/N-acetylglucosamine 6-O-sulfotransferase, Golgi apparatus (S6T8g)
   Keratan sulfate I biosynthesis, precursor 16 + 3'-Phosphoadenylyl sulfate => Adenosine 3',5'-bisphosphate + Keratan sulfate I biosynthesis, precursor 17 + H+  (Golgi)
   Genes: 23563 or Chst2 or 23563 or Chst4 or Chst5

40. Beta-N-acetylglucosaminylglycopeptide beta-1,4-galactosyltransferase, Golgi (G14T11g)
   Keratan sulfate I biosynthesis, precursor 17 + UDPgalactose => Keratan sulfate I biosynthesis, precursor 18 + UDP C9H11N2O12P2 + H+  (Golgi)
   Genes: B4galt3 or B4galt2 or B4galt2 or B4galt1 or B4galt5

41. N-acetyllactosaminide beta-1,3-N-acetylglucosaminyltransferase, Golgi apparatus (AG13T10g)
   Keratan sulfate I biosynthesis, precursor 18 + UDP-N-acetyl-D-glucosamine => Keratan sulfate I biosynthesis, precursor 19 + UDP C9H11N2O12P2 + H+  (Golgi)
   Genes: B3gnt4 or B3gnt2 or B4gat1 or 284208 or B3gnt8 or B3gnt7 or B3gnt8 or B3gnt3 or B3gnt2

42. Galactose/N-acetylglucosamine 6-O-sulfotransferase, Golgi apparatus (S6T9g)
   Keratan sulfate I biosynthesis, precursor 19 + 3'-Phosphoadenylyl sulfate => Adenosine 3',5'-bisphosphate + Keratan sulfate I biosynthesis, precursor 20 + H+  (Golgi)
   Genes: 23563 or Chst2 or 23563 or Chst4 or Chst5

43. Beta-N-acetylglucosaminylglycopeptide beta-1,4-galactosyltransferase, Golgi (G14T12g)
   Keratan sulfate I biosynthesis, precursor 20 + UDPgalactose => UDP C9H11N2O12P2 + Keratan sulfate I biosynthesis, precursor 21 + H+  (Golgi)
   Genes: B4galt3 or B4galt1 or B4galt2 or B4galt2 or B4galt5

44. N-acetyllactosaminide beta-1,3-N-acetylglucosaminyltransferase, Golgi apparatus (AG13T11g)
   Keratan sulfate I biosynthesis, precursor 21 + UDP-N-acetyl-D-glucosamine => Keratan sulfate I biosynthesis, precursor 22 + UDP C9H11N2O12P2 + H+  (Golgi)
   Genes: B3gnt4 or B3gnt8 or B4gat1 or 284208 or B3gnt8 or B3gnt7 or B3gnt3 or B3gnt2 or B3gnt2

45. Galactose/N-acetylglucosamine 6-O-sulfotransferase, Golgi apparatus (S6T10g)
   Keratan sulfate I biosynthesis, precursor 22 + 3'-Phosphoadenylyl sulfate => Adenosine 3',5'-bisphosphate + Keratan sulfate I biosynthesis, precursor 23 + H+  (Golgi)
   Genes: 23563 or Chst2 or 23563 or Chst4 or Chst5

46. Beta-N-acetylglucosaminylglycopeptide beta-1,4-galactosyltransferase, Golgi (G14T13g)
   Keratan sulfate I biosynthesis, precursor 23 + UDPgalactose => Keratan sulfate I biosynthesis, precursor 24 + UDP C9H11N2O12P2 + H+  (Golgi)
   Genes: B4galt3 or B4galt1 or B4galt2 or B4galt2 or B4galt5

47. N-acetyllactosaminide beta-1,3-N-acetylglucosaminyltransferase, Golgi apparatus (AG13T12g)
   Keratan sulfate I biosynthesis, precursor 24 + UDP-N-acetyl-D-glucosamine => Keratan sulfate I biosynthesis, precursor 25 + UDP C9H11N2O12P2 + H+  (Golgi)
   Genes: B3gnt4 or B3gnt8 or B4gat1 or 284208 or B3gnt8 or B3gnt7 or B3gnt3 or B3gnt2 or B3gnt2

48. Galactose/N-acetylglucosamine 6-O-sulfotransferase, Golgi apparatus (S6T11g)
   Keratan sulfate I biosynthesis, precursor 25 + 3'-Phosphoadenylyl sulfate => Adenosine 3',5'-bisphosphate + Keratan sulfate I biosynthesis, precursor 26 + H+  (Golgi)
   Genes: 23563 or Chst2 or 23563 or Chst4 or Chst5

49. Beta-N-acetylglucosaminylglycopeptide beta-1,4-galactosyltransferase, Golgi (G14T14g)
   Keratan sulfate I biosynthesis, precursor 26 + UDPgalactose => Keratan sulfate I biosynthesis, precursor 27 + UDP C9H11N2O12P2 + H+  (Golgi)
   Genes: B4galt3 or B4galt2 or B4galt2 or B4galt1 or B4galt5

50. N-acetyllactosaminide beta-1,3-N-acetylglucosaminyltransferase, Golgi apparatus (AG13T13g)
   UDP-N-acetyl-D-glucosamine + Keratan sulfate I biosynthesis, precursor 27 => UDP C9H11N2O12P2 + Keratan sulfate I biosynthesis, precursor 28 + H+  (Golgi)
   Genes: B3gnt4 or B3gnt8 or B4gat1 or 284208 or B3gnt8 or B3gnt7 or B3gnt3 or B3gnt2 or B3gnt2

51. Galactose/N-acetylglucosamine 6-O-sulfotransferase, Golgi apparatus (S6T12g)
   3'-Phosphoadenylyl sulfate + Keratan sulfate I biosynthesis, precursor 28 => Adenosine 3',5'-bisphosphate + Keratan sulfate I biosynthesis, precursor 29 + H+  (Golgi)
   Genes: 23563 or Chst2 or Chst4 or Chst5 or 23563

52. Beta-N-acetylglucosaminylglycopeptide beta-1,4-galactosyltransferase, Golgi (G14T15g)
   Keratan sulfate I biosynthesis, precursor 29 + UDPgalactose => Keratan sulfate I biosynthesis, precursor 30 + UDP C9H11N2O12P2 + H+  (Golgi)
   Genes: B4galt3 or B4galt1 or B4galt2 or B4galt2 or B4galt5

53. N-acetyllactosaminide beta-1,3-N-acetylglucosaminyltransferase, Golgi apparatus (AG13T14g)
   Keratan sulfate I biosynthesis, precursor 30 + UDP-N-acetyl-D-glucosamine => Keratan sulfate I biosynthesis, precursor 31 + UDP C9H11N2O12P2 + H+  (Golgi)
   Genes: B3gnt4 or B3gnt8 or B4gat1 or 284208 or B3gnt8 or B3gnt7 or B3gnt3 or B3gnt2 or B3gnt2

54. Galactose/N-acetylglucosamine 6-O-sulfotransferase, Golgi apparatus (S6T13g)
   Keratan sulfate I biosynthesis, precursor 31 + 3'-Phosphoadenylyl sulfate => Adenosine 3',5'-bisphosphate + Keratan sulfate I biosynthesis, precursor 32 + H+  (Golgi)
   Genes: Chst5 or Chst4 or 23563 or 23563 or Chst2

55. Beta-N-acetylglucosaminylglycopeptide beta-1,4-galactosyltransferase, Golgi (G14T16g)
   Keratan sulfate I biosynthesis, precursor 32 + UDPgalactose => UDP C9H11N2O12P2 + Keratan sulfate I biosynthesis, precursor 33 + H+  (Golgi)
   Genes: B4galt3 or B4galt1 or B4galt2 or B4galt2 or B4galt5

56. N-acetyllactosaminide beta-1,3-N-acetylglucosaminyltransferase, Golgi apparatus (AG13T15g)
   Keratan sulfate I biosynthesis, precursor 33 + UDP-N-acetyl-D-glucosamine => H+ + UDP C9H11N2O12P2 + Keratan sulfate I biosynthesis, precursor 34  (Golgi)
   Genes: B3gnt4 or B3gnt8 or B4gat1 or 284208 or B3gnt8 or B3gnt7 or B3gnt3 or B3gnt2 or B3gnt2

57. Galactose/N-acetylglucosamine 6-O-sulfotransferase, Golgi apparatus (S6T14g)
   3'-Phosphoadenylyl sulfate + Keratan sulfate I biosynthesis, precursor 34 => Adenosine 3',5'-bisphosphate + Keratan sulfate I biosynthesis, precursor 35 + H+  (Golgi)
   Genes: 23563 or Chst2 or 23563 or Chst4 or Chst5

58. Beta-N-acetylglucosaminylglycopeptide beta-1,4-galactosyltransferase, Golgi (G14T17g)
   Keratan sulfate I biosynthesis, precursor 35 + UDPgalactose => Keratan sulfate I biosynthesis, precursor 36 + UDP C9H11N2O12P2 + H+  (Golgi)
   Genes: B4galt3 or B4galt2 or B4galt2 or B4galt1 or B4galt5

59. Galactose/N-acetylglucosamine 6-O-sulfotransferase, Golgi apparatus (S6T15g)
   Keratan sulfate I biosynthesis, precursor 36 + 3'-Phosphoadenylyl sulfate => Adenosine 3',5'-bisphosphate + Keratan sulfate I + H+  (Golgi)
   Genes: Chst1 or Chst3